One subsystem of HOT1A3_Union_nogap_model_SEED_model (wosnat/HOT1A3-model), a genome-scale metabolic model of an organism or community that the file does not name: 5 reactions and 4 genes.
The model file names no subsystems; reactions are grouped by the subsystem or pathway that their identifiers have in BiGG, VMH, KEGG or MetaCyc, so a group may be only a fragment of its pathway.

reaction | equation | compartment | EC | gene rule | PMID
rxn07864 | UDP-glucose + Zeatin ⇌ UDP + trans-Zeatin-7-beta-D-glucoside | cytosol_0 | 2.4.1.- | ACZ81_RS19380 | -
rxn07865 | UDP-glucose + Dihydrozeatin ⇌ UDP + Dihydrozeatin-O-glucoside | cytosol_0 | 2.4.1.- | ACZ81_RS19380 | -
O-Acetyl-L-serine acetate-lyase (adding N6-substituted adenine) | Zeatin + O-Acetyl-L-serine ⇌ Acetate + H+ + Lupinate | cytosol_0 | 2.5.1.50 | ACZ81_RS06285 | -
2-Isopentenyl-diphosphate:ATP delta2-isopentenyltransferase | ATP + DMAPP → PPi + H+ + Isopentenyl-ATP | cytosol_0 | 2.5.1.-, 2.5.1.112 | ACZ81_RS09385 or ACZ81_RS04850 | -
2-Isopentenyl-diphosphate:ADP delta2-isopentenyltransferase | ADP + DMAPP → PPi + H+ + Isopentenyl-ADP | cytosol_0 | 2.5.1.-, 2.5.1.112 | ACZ81_RS04850 or ACZ81_RS09385 | -

Subsystem: Zeatin biosynthesis